Fatty acid synthesis in Staphylococcus aureus subsp aureus WW2703 97
Subsystem of AGORA2 Staphylococcus aureus subsp aureus WW2703 97, a genome-scale metabolic model of Staphylococcus aureus subsp aureus WW2703 97, version 2.01. It holds 119 reactions and 9 genes.

- 2-methylpropionyl-ACP,isobutyryl-ACP + H+ + Malonyl-[acyl-carrier protein] -> 4-methyl-3-oxo-pentanoyl-ACP + acyl carrier protein + CO2 in the cytosol. 2-methylpropionyl-ACPmalonyl-[acyl-carrier-protein] C-acyltransferase (decarboxylating) (EC 2.3.1.41), encoded by SAYG_RS10525 and SAYG_RS10520. MetaNetX MNXR47568.
- 4-methyl-3-oxo-pentanoyl-ACP + H+ + NADPH <-> 4-methyl-3-hydroxy-pentanoyl-ACP + NADP+ in the cytosol. 4-methyl-3-oxo-pentanoyl-ACPNADP+ oxidoreductase (EC 1.1.1.100), encoded by SAYG_RS11715. MetaNetX MNXR27684.
- 3-methylbutanoyl-ACP,isovaleryl-ACP + H+ + Malonyl-[acyl-carrier protein] -> 5-methyl-3-oxo-hexanoyl-ACP + acyl carrier protein + CO2 in the cytosol. 3-methylbutanoyl-ACPmalonyl-[acyl-carrier-protein] C-acyltransferase (decarboxylating) (EC 2.3.1.41), encoded by SAYG_RS10525 and SAYG_RS10520. MetaNetX MNXR47561.
- 5-methyl-3-oxo-hexanoyl-ACP + H+ + NADPH <-> 5-methyl-3-hydroxy-hexanoyl-ACP + NADP+ in the cytosol. 5-methyl-3-oxo-hexanoyl-ACPNADP+ oxidoreductase (EC 1.1.1.100), encoded by SAYG_RS11715. MetaNetX MNXR27659.
- 5-methyl-3-hydroxy-hexanoyl-ACP -> 5-methyl-trans-hex-2-enoyl-ACP + H2O in the cytosol. 5-methyl-3-hydroxy-hexanoyl-ACP hydro-lyase (EC 4.2.1.59), no gene assigned. MetaNetX MNXR27660.
- 5-methyl-trans-hex-2-enoyl-ACP + H+ + NADH -> 5-methyl-hexanoyl-ACP + NAD+ in the cytosol. 5-methyl-trans-hex-2-enoyl-ACPNAD+ oxidoreductase (A-specific) (EC 1.3.1.9), encoded by SAYG_RS10655. MetaNetX MNXR27713.
- 5-methyl-hexanoyl-ACP + H+ + Malonyl-[acyl-carrier protein] -> 7-methyl-3-oxo-octanoyl-ACP + acyl carrier protein + CO2 in the cytosol. 5-methyl-hexanoyl-ACPmalonyl-[acyl-carrier-protein] C-acyltransferase (decarboxylating) (EC 2.3.1.41), encoded by SAYG_RS10520 and SAYG_RS10525. MetaNetX MNXR47562.
- 7-methyl-3-oxo-octanoyl-ACP + H+ + NADPH <-> 7-methyl-3-hydroxy-octanoyl-ACP + NADP+ in the cytosol. 7-methyl-3-oxo-octanoyl-ACPNADP+ oxidoreductase (EC 1.1.1.100), encoded by SAYG_RS11715. MetaNetX MNXR27663.
- 7-methyl-3-hydroxy-octanoyl-ACP -> 7-methyl-trans-oct-2-enoyl-ACP + H2O in the cytosol. 7-methyl-3-hydroxy-octanoyl-ACP hydro-lyase (EC 4.2.1.59), no gene assigned. MetaNetX MNXR27664.
- 7-methyl-trans-oct-2-enoyl-ACP + H+ + NADH -> 7-methyl-octanoyl-ACP + NAD+ in the cytosol. 7-methyl-trans-oct-2-enoyl-ACPNAD+ oxidoreductase (A-specific) (EC 1.3.1.9), encoded by SAYG_RS10655. MetaNetX MNXR27714.
- 7-methyl-octanoyl-ACP + H+ + Malonyl-[acyl-carrier protein] -> 9-methyl-3-oxo-decanoyl-ACP + acyl carrier protein + CO2 in the cytosol. 7-methyl-octanoyl-ACPmalonyl-[acyl-carrier-protein] C-acyltransferase (decarboxylating) (EC 2.3.1.41), encoded by SAYG_RS10520 and SAYG_RS10525. MetaNetX MNXR47563.
- 9-methyl-3-oxo-decanoyl-ACP + H+ + NADPH <-> 9-methyl-3-hydroxy-decanoyl-ACP + NADP+ in the cytosol. 9-methyl-3-oxo-decanoyl-ACPNADP+ oxidoreductase (EC 1.1.1.100), encoded by SAYG_RS11715. MetaNetX MNXR27667.
- 9-methyl-3-hydroxy-decanoyl-ACP -> 9-methyl-trans-dec-2-enoyl-ACP + H2O in the cytosol. 9-methyl-3-hydroxy-decanoyl-ACP hydro-lyase (EC 4.2.1.59), no gene assigned. MetaNetX MNXR27668.
- 9-methyl-trans-dec-2-enoyl-ACP + H+ + NADH -> 9-methyl-decanoyl-ACP + NAD+ in the cytosol. 9-methyl-trans-dec-2-enoyl-ACPNAD+ oxidoreductase (A-specific) (EC 1.3.1.9), encoded by SAYG_RS10655. MetaNetX MNXR27715.
- 9-methyl-decanoyl-ACP + H+ + Malonyl-[acyl-carrier protein] -> 11-methyl-3-oxo-dodecanoyl-ACP + acyl carrier protein + CO2 in the cytosol. 9-methyl-decanoyl-ACPmalonyl-[acyl-carrier-protein] C-acyltransferase (decarboxylating) (EC 2.3.1.41), encoded by SAYG_RS10520 and SAYG_RS10525. MetaNetX MNXR47564.
- 11-methyl-3-oxo-dodecanoyl-ACP + H+ + NADPH <-> 11-methyl-3-hydroxy-dodecanoyl-ACP + NADP+ in the cytosol. 11-methyl-3-oxo-dodecanoyl-ACPNADP+ oxidoreductase (EC 1.1.1.100), encoded by SAYG_RS11715. MetaNetX MNXR27671.
- 11-methyl-3-hydroxy-dodecanoyl-ACP -> 11-methyl-trans-dodec-2-enoyl-ACP + H2O in the cytosol. 11-methyl-3-hydroxy-dodecanoyl-ACP hydro-lyase (EC 4.2.1.59), no gene assigned. MetaNetX MNXR27672.
- 11-methyl-trans-dodec-2-enoyl-ACP + H+ + NADH -> 11-methyl-dodecanoyl-ACP + NAD+ in the cytosol. 11-methyl-trans-dodec-2-enoyl-ACPNAD+ oxidoreductase (A-specific) (EC 1.3.1.9), encoded by SAYG_RS10655. MetaNetX MNXR27716.
- 11-methyl-dodecanoyl-ACP + H+ + Malonyl-[acyl-carrier protein] -> 13-methyl-3-oxo-tetra-decanoyl-ACP + acyl carrier protein + CO2 in the cytosol. 11-methyl-dodecanoyl-ACPmalonyl-[acyl-carrier-protein] C-acyltransferase (decarboxylating) (EC 2.3.1.41), encoded by SAYG_RS10520 and SAYG_RS10525. MetaNetX MNXR47565.
- 13-methyl-3-oxo-tetra-decanoyl-ACP + H+ + NADPH <-> 13-methyl-3-hydroxy-tetra-decanoyl-ACP + NADP+ in the cytosol. 13-methyl-3-oxo-tetra-decanoyl-ACPNADP+ oxidoreductase (EC 1.1.1.100), encoded by SAYG_RS11715. MetaNetX MNXR27675.
- 13-methyl-3-hydroxy-tetra-decanoyl-ACP -> 13-methyl-trans-tetra-dec-2-enoyl-ACP + H2O in the cytosol. 13-methyl-3-hydroxy-tetra-decanoyl-ACP hydro-lyase (EC 4.2.1.59), no gene assigned. MetaNetX MNXR27676.
- 13-methyl-trans-tetra-dec-2-enoyl-ACP + H+ + NADH -> 13-methyl-tetra-decanoyl-ACP + NAD+ in the cytosol. 13-methyl-trans-tetra-dec-2-enoyl-ACPNAD+ oxidoreductase (A-specific) (EC 1.3.1.9), encoded by SAYG_RS10655. MetaNetX MNXR27717.
- 13-methyl-tetra-decanoyl-ACP + H+ + Malonyl-[acyl-carrier protein] -> 15-methyl-3-oxo-hexa-decanoyl-ACP + acyl carrier protein + CO2 in the cytosol. 13-methyl-tetra-decanoyl-ACPmalonyl-[acyl-carrier-protein] C-acyltransferase (decarboxylating) (EC 2.3.1.41), encoded by SAYG_RS10525 and SAYG_RS10520. MetaNetX MNXR47566.
- 15-methyl-3-oxo-hexa-decanoyl-ACP + H+ + NADPH <-> 15-methyl-3-hydroxy-hexa-decanoyl-ACP + NADP+ in the cytosol. 15-methyl-3-oxo-hexa-decanoyl-ACPNADP+ oxidoreductase (EC 1.1.1.100), encoded by SAYG_RS11715. MetaNetX MNXR27679.
- 15-methyl-3-hydroxy-hexa-decanoyl-ACP -> 15-methyl-trans-hexa-dec-2-enoyl-ACP + H2O in the cytosol. 15-methyl-3-hydroxy-hexa-decanoyl-ACP hydro-lyase (EC 4.2.1.59), no gene assigned. MetaNetX MNXR27680.
- 15-methyl-trans-hexa-dec-2-enoyl-ACP + H+ + NADH -> 15-methyl-hexa-decanoyl-ACP + NAD+ in the cytosol. 15-methyl-trans-hexa-dec-2-enoyl-ACPNAD+ oxidoreductase (A-specific) (EC 1.3.1.9), encoded by SAYG_RS10655. MetaNetX MNXR27718.
- 2-methylbutanoyl-ACP,2-methylbutyryl-ACP + H+ + Malonyl-[acyl-carrier protein] -> 4-methyl-3-oxo-hexanoyl-ACP + acyl carrier protein + CO2 in the cytosol. 4-methyl-3-oxo-hexanoyl-ACPmalonyl-[acyl-carrier-protein] C-acyltransferase (decarboxylating) (EC 2.3.1.41), encoded by SAYG_RS10520 and SAYG_RS10525. MetaNetX MNXR47554.
- 4-methyl-3-oxo-hexanoyl-ACP + H+ + NADPH <-> 4-methyl-3-hydroxy-hexanoyl-ACP + NADP+ in the cytosol. 4-methyl-3-oxo-hexanoyl-ACPNADP+ oxidoreductase (EC 1.1.1.100), encoded by SAYG_RS11715. MetaNetX MNXR27634.
- 4-methyl-3-hydroxy-hexanoyl-ACP -> 4-methyl-trans-hex-2-enoyl-ACP + H2O in the cytosol. 4-methyl-3-hydroxy-hexanoyl-ACP hydro-lyase (EC 4.2.1.59), no gene assigned. MetaNetX MNXR27635.
- 4-methyl-trans-hex-2-enoyl-ACP + H+ + NADH -> 4-methyl-hexanoyl-ACP + NAD+ in the cytosol. 4-methyl-trans-hex-2-enoyl-ACPNAD+ oxidoreductase (A-specific) (EC 1.3.1.9), encoded by SAYG_RS10655. MetaNetX MNXR27707.
- 4-methyl-hexanoyl-ACP + H+ + Malonyl-[acyl-carrier protein] -> 6-methyl-3-oxo-octanoyl-ACP + acyl carrier protein + CO2 in the cytosol. 4-methyl-hexanoyl-ACPmalonyl-[acyl-carrier-protein] C-acyltransferase (decarboxylating) (EC 2.3.1.41), encoded by SAYG_RS10525 and SAYG_RS10520. MetaNetX MNXR47555.
- 6-methyl-3-oxo-octanoyl-ACP + H+ + NADPH <-> 6-methyl-3-hydroxy-octanoyl-ACP + NADP+ in the cytosol. 6-methyl-3-oxo-octanoyl-ACPNADP+ oxidoreductase (EC 1.1.1.100), encoded by SAYG_RS11715. MetaNetX MNXR27638.
- 6-methyl-3-hydroxy-octanoyl-ACP -> 6-methyl-trans-oct-2-enoyl-ACP + H2O in the cytosol. 6-methyl-3-hydroxy-octanoyl-ACP hydro-lyase (EC 4.2.1.59), no gene assigned. MetaNetX MNXR27639.
- 6-methyl-trans-oct-2-enoyl-ACP + H+ + NADH -> 6-methyl-octanoyl-ACP + NAD+ in the cytosol. 6-methyl-trans-oct-2-enoyl-ACPNAD+ oxidoreductase (A-specific) (EC 1.3.1.9), encoded by SAYG_RS10655. MetaNetX MNXR27708.
- 6-methyl-octanoyl-ACP + H+ + Malonyl-[acyl-carrier protein] -> 8-methyl-3-oxo-decanoyl-ACP + acyl carrier protein + CO2 in the cytosol. 6-methyl-octanoyl-ACPmalonyl-[acyl-carrier-protein] C-acyltransferase (decarboxylating) (EC 2.3.1.41), encoded by SAYG_RS10520 and SAYG_RS10525. MetaNetX MNXR47556.
- 8-methyl-3-oxo-decanoyl-ACP + H+ + NADPH <-> 8-methyl-3-hydroxy-decanoyl-ACP + NADP+ in the cytosol. 8-methyl-3-oxo-decanoyl-ACPNADP+ oxidoreductase (EC 1.1.1.100), encoded by SAYG_RS11715. MetaNetX MNXR27642.
- 8-methyl-3-hydroxy-decanoyl-ACP -> 8-methyl-trans-dec-2-enoyl-ACP + H2O in the cytosol. 8-methyl-3-hydroxy-decanoyl-ACP hydro-lyase (EC 4.2.1.59), no gene assigned. MetaNetX MNXR27643.
- 8-methyl-trans-dec-2-enoyl-ACP + H+ + NADH -> 8-methyl-decanoyl-ACP + NAD+ in the cytosol. 8-methyl-trans-dec-2-enoyl-ACPNAD+ oxidoreductase (A-specific) (EC 1.3.1.9), encoded by SAYG_RS10655. MetaNetX MNXR27709.
- 8-methyl-decanoyl-ACP + H+ + Malonyl-[acyl-carrier protein] -> 10-methyl-3-oxo-dodecanoyl-ACP + acyl carrier protein + CO2 in the cytosol. 8-methyl-decanoyl-ACPmalonyl-[acyl-carrier-protein] C-acyltransferase (decarboxylating) (EC 2.3.1.41), encoded by SAYG_RS10520 and SAYG_RS10525. MetaNetX MNXR47557.
- 10-methyl-3-oxo-dodecanoyl-ACP + H+ + NADPH <-> 10-methyl-3-hydroxy-dodecanoyl-ACP + NADP+ in the cytosol. 10-methyl-3-oxo-dodecanoyl-ACPNADP+ oxidoreductase (EC 1.1.1.100), encoded by SAYG_RS11715. MetaNetX MNXR27646.
- 10-methyl-3-hydroxy-dodecanoyl-ACP -> 10-methyl-trans-dodec-2-enoyl-ACP + H2O in the cytosol. 10-methyl-3-hydroxy-dodecanoyl-ACP hydro-lyase (EC 4.2.1.59), no gene assigned. MetaNetX MNXR27647.
- 10-methyl-trans-dodec-2-enoyl-ACP + H+ + NADH -> 10-methyl-dodecanoyl-ACP + NAD+ in the cytosol. 10-methyl-trans-dodec-2-enoyl-ACPNAD+ oxidoreductase (A-specific) (EC 1.3.1.9), encoded by SAYG_RS10655. MetaNetX MNXR27710.
- 10-methyl-dodecanoyl-ACP + H+ + Malonyl-[acyl-carrier protein] -> 12-methyl-3-oxo-tetra-decanoyl-ACP + acyl carrier protein + CO2 in the cytosol. 10-methyl-dodecanoyl-ACPmalonyl-[acyl-carrier-protein] C-acyltransferase (decarboxylating) (EC 2.3.1.41), encoded by SAYG_RS10525 and SAYG_RS10520. MetaNetX MNXR47558.
- 12-methyl-3-oxo-tetra-decanoyl-ACP + H+ + NADPH <-> 12-methyl-3-hydroxy-tetra-decanoyl-ACP + NADP+ in the cytosol. 12-methyl-3-oxo-tetra-decanoyl-ACPNADP+ oxidoreductase (EC 1.1.1.100), encoded by SAYG_RS11715. MetaNetX MNXR27650.
- 12-methyl-3-hydroxy-tetra-decanoyl-ACP -> 12-methyl-trans-tetra-dec-2-enoyl-ACP + H2O in the cytosol. 12-methyl-3-hydroxy-tetra-decanoyl-ACP hydro-lyase (EC 4.2.1.59), no gene assigned. MetaNetX MNXR27651.
- 12-methyl-trans-tetra-dec-2-enoyl-ACP + H+ + NADH -> 12-methyl-tetra-decanoyl-ACP + NAD+ in the cytosol. 12-methyl-trans-tetra-dec-2-enoyl-ACPNAD+ oxidoreductase (A-specific) (EC 1.3.1.9), encoded by SAYG_RS10655. MetaNetX MNXR27711.
- 12-methyl-tetra-decanoyl-ACP + H+ + Malonyl-[acyl-carrier protein] -> 14-methyl-3-oxo-hexa-decanoyl-ACP + acyl carrier protein + CO2 in the cytosol. 12-methyl-tetra-decanoyl-ACPmalonyl-[acyl-carrier-protein] C-acyltransferase (decarboxylating) (EC 2.3.1.41), encoded by SAYG_RS10525 and SAYG_RS10520. MetaNetX MNXR47559.
- 14-methyl-3-oxo-hexa-decanoyl-ACP + H+ + NADPH <-> 14-methyl-3-hydroxy-hexa-decanoyl-ACP + NADP+ in the cytosol. 14-methyl-3-oxo-hexa-decanoyl-ACPNADP+ oxidoreductase (EC 1.1.1.100), encoded by SAYG_RS11715. MetaNetX MNXR27654.
- 14-methyl-3-hydroxy-hexa-decanoyl-ACP -> 14-methyl-trans-hexa-dec-2-enoyl-ACP + H2O in the cytosol. 14-methyl-3-hydroxy-hexa-decanoyl-ACP hydro-lyase (EC 4.2.1.59), no gene assigned. MetaNetX MNXR27655.
- 14-methyl-trans-hexa-dec-2-enoyl-ACP + H+ + NADH -> 14-methyl-hexa-decanoyl-ACP + NAD+ in the cytosol. 14-methyl-trans-hexa-dec-2-enoyl-ACPNAD+ oxidoreductase (A-specific) (EC 1.3.1.9), encoded by SAYG_RS10655. MetaNetX MNXR27712.
- 10-methyl-trans-undec-2-enoyl-ACP + H+ + NADH -> 10-methyl-undecanoyl-ACP + NAD+ in the cytosol. 10-methyl-trans-undec-2-enoyl-ACPNAD+ oxidoreductase (A-specific) (EC 1.3.1.9), encoded by SAYG_RS10655. MetaNetX MNXR27722.
- 10-methyl-undecanoyl-ACP + H+ + Malonyl-[acyl-carrier protein] -> 12-methyl-3-oxo-tridecanoyl-ACP + acyl carrier protein + CO2 in the cytosol. 10-methyl-undecanoyl-ACPmalonyl-[acyl-carrier-protein] C-acyltransferase (decarboxylating) (EC 2.3.1.41), encoded by SAYG_RS10520 and SAYG_RS10525. MetaNetX MNXR47572.
- 12-methyl-3-oxo-tridecanoyl-ACP + H+ + NADPH <-> 12-methyl-3-hydroxy-tridecanoyl-ACP + NADP+ in the cytosol. 12-methyl-3-oxo-tridecanoyl-ACPNADP+ oxidoreductase (EC 1.1.1.100), encoded by SAYG_RS11715. MetaNetX MNXR27700.
- 12-methyl-trans-tridec-2-enoyl-ACP + H+ + NADH -> 12-methyl-tridecanoyl-ACP + NAD+ in the cytosol. 12-methyl-trans-tridec-2-enoyl-ACPNAD+ oxidoreductase (A-specific) (EC 1.3.1.9), encoded by SAYG_RS10655. MetaNetX MNXR27723.
- 12-methyl-tridecanoyl-ACP + H+ + Malonyl-[acyl-carrier protein] -> 14-methyl-3-oxo-pentadecanoyl-ACP + acyl carrier protein + CO2 in the cytosol. 12-methyl-tridecanoyl-ACPmalonyl-[acyl-carrier-protein] C-acyltransferase (decarboxylating) (EC 2.3.1.41), encoded by SAYG_RS10525 and SAYG_RS10520. MetaNetX MNXR47573.
- 14-methyl-3-oxo-pentadecanoyl-ACP + H+ + NADPH <-> 14-methyl-3-hydroxy-pentadecanoyl-ACP + NADP+ in the cytosol. 14-methyl-3-oxo-pentadecanoyl-ACPNADP+ oxidoreductase (EC 1.1.1.100), encoded by SAYG_RS11715. MetaNetX MNXR27704.
- 14-methyl-trans-pentadec-2-enoyl-ACP + H+ + NADH -> 14-methyl-pentadecanoyl-ACP + NAD+ in the cytosol. 14-methyl-trans-pentadec-2-enoyl-ACPNAD+ oxidoreductase (A-specific) (EC 1.3.1.9), encoded by SAYG_RS10655. MetaNetX MNXR27724.
- 4-methyl-trans-pent-2-enoyl-ACP + H+ + NADH -> 4-methyl-pentanoyl-ACP + NAD+ in the cytosol. 4-methyl-trans-pent-2-enoyl-ACPNAD+ oxidoreductase (A-specific) (EC 1.3.1.9), encoded by SAYG_RS10655. MetaNetX MNXR27719.
- 4-methyl-pentanoyl-ACP + H+ + Malonyl-[acyl-carrier protein] -> 6-methyl-3-oxo-heptanoyl-ACP + acyl carrier protein + CO2 in the cytosol. 4-methyl-pentanoyl-ACPmalonyl-[acyl-carrier-protein] C-acyltransferase (decarboxylating) (EC 2.3.1.41), encoded by SAYG_RS10525 and SAYG_RS10520. MetaNetX MNXR47569.
- 6-methyl-3-oxo-heptanoyl-ACP + H+ + NADPH <-> 6-methyl-3-hydroxy-heptanoyl-ACP + NADP+ in the cytosol. 6-methyl-3-oxo-heptanoyl-ACPNADP+ oxidoreductase (EC 1.1.1.100), encoded by SAYG_RS11715. MetaNetX MNXR27688.
- 6-methyl-trans-hept-2-enoyl-ACP + H+ + NADH -> 6-methyl-heptanoyl-ACP + NAD+ in the cytosol. 6-methyl-trans-hept-2-enoyl-ACPNAD+ oxidoreductase (A-specific) (EC 1.3.1.9), encoded by SAYG_RS10655. MetaNetX MNXR27720.
- 6-methyl-heptanoyl-ACP + H+ + Malonyl-[acyl-carrier protein] -> 8-methyl-3-oxo-nonanoyl-ACP + acyl carrier protein + CO2 in the cytosol. 6-methyl-heptanoyl-ACPmalonyl-[acyl-carrier-protein] C-acyltransferase (decarboxylating) (EC 2.3.1.41), encoded by SAYG_RS10520 and SAYG_RS10525. MetaNetX MNXR47570.
- 8-methyl-3-oxo-nonanoyl-ACP + H+ + NADPH <-> 8-methyl-3-hydroxy-nonanoyl-ACP + NADP+ in the cytosol. 8-methyl-3-oxo-nonanoyl-ACPNADP+ oxidoreductase (EC 1.1.1.100), encoded by SAYG_RS11715. MetaNetX MNXR27692.
- 8-methyl-trans-non-2-enoyl-ACP + H+ + NADH -> 8-methyl-nonanoyl-ACP + NAD+ in the cytosol. 8-methyl-trans-non-2-enoyl-ACPNAD+ oxidoreductase (A-specific) (EC 1.3.1.9), encoded by SAYG_RS10655. MetaNetX MNXR27721.
- 8-methyl-nonanoyl-ACP + H+ + Malonyl-[acyl-carrier protein] -> 10-methyl-3-oxo-undecanoyl-ACP + acyl carrier protein + CO2 in the cytosol. 8-methyl-nonanoyl-ACPmalonyl-[acyl-carrier-protein] C-acyltransferase (decarboxylating) (EC 2.3.1.41), encoded by SAYG_RS10525 and SAYG_RS10520. MetaNetX MNXR47571.
- 10-methyl-3-oxo-undecanoyl-ACP + H+ + NADPH <-> 10-methyl-3-hydroxy-undecanoyl-ACP + NADP+ in the cytosol. 10-methyl-3-oxo-undecanoyl-ACPNADP+ oxidoreductase (EC 1.1.1.100), encoded by SAYG_RS11715. MetaNetX MNXR27696.
- 2-methylcrotonoyl-CoA(4-) + H2O <-> (2S,3S)-3-hydroxy-2-methylbutanoyl-CoA(4-) in the cytosol. 2-Methylprop-2-enoyl-CoA (2-Methylbut-2-enoyl-CoA) (EC 4.2.1.17), encoded by SAYG_RS07115. MetaNetX MNXR1873.
- (2S,3S)-3-hydroxy-2-methylbutanoyl-CoA(4-) + NAD+ <-> 2-methylacetoacetyl-CoA(4-) + H+ + NADH in the cytosol. 3-hydroxyacyl-CoA dehydrogenase (2-Methylacetoacetyl-CoA) (EC 1.1.1.35), encoded by SAYG_RS07115 and (SAYG_RS07115 or SAYG_RS17280). MetaNetX MNXR2909.
- ATP + CoA + tetradecanoate (n-C14:0) -> AMP + Diphosphate + Tetradecanoyl-CoA (n-C14:0CoA) in the cytosol. Fatty-Acid- Coenzyme A Ligase (Tetradecanoate) (EC 6.2.1.3), encoded by SAYG_RS07125 or SAYG_RS06890 or SAYG_RS06895.
- ATP + CoA + Hexadecanoate (n-C16:0) -> AMP + Palmitoyl-CoA (n-C16:0CoA) + Diphosphate in the cytosol. C160 Fatty Acid Activation (EC 6.2.1.3), encoded by SAYG_RS06895 or SAYG_RS06890 or SAYG_RS07125.
- ATP + CoA + Hexadecenoate (n-C16:1) <-> AMP + Hexadecenoyl-CoA (n-C16:1CoA) + Diphosphate in the cytosol. Fatty-Acid- Coenzyme A Ligase (Hexadecenoate), encoded by SAYG_RS06895 or SAYG_RS06890 or SAYG_RS07125. MetaNetX MNXR99156.
- ATP + CoA + octadecanoate (n-C18:0) -> AMP + Diphosphate + Stearoyl-CoA (n-C18:0CoA) in the cytosol. C180 Fatty Acid Activation (EC 6.2.1.3), encoded by SAYG_RS07125 or SAYG_RS06895 or SAYG_RS06890.
- ATP + CoA + octadecenoate (n-C18:1) -> AMP + Octadecenoyl-CoA (n-C18:1CoA) + Diphosphate in the cytosol. C181 Fatty Acid Activation (EC 6.2.1.3), encoded by SAYG_RS07125 or SAYG_RS06890 or SAYG_RS06895.
- ATP + CoA + Fatty acid (Anteiso-C15:0) <-> fa4coa,Anteiso-C15:0 CoA Anteisopentadecanoyl-CoA + AMP + Diphosphate in the cytosol. fatty-acid--CoA ligase (ANTEISO15) (EC 6.2.1.3), encoded by SAYG_RS06890 or SAYG_RS06895 or SAYG_RS07125. MetaNetX MNXR27602.
- ATP + CoA + Fatty acid (Anteiso-C17:0) <-> fa12coa,Anteiso-C17:0 CoA Anteisoheptadecanoyl-CoA + AMP + Diphosphate in the cytosol. fatty-acid--CoA ligase (ANTEISO17) (EC 6.2.1.3), encoded by SAYG_RS07125 or SAYG_RS06890 or SAYG_RS06895. MetaNetX MNXR27605.
- ATP + CoA + Fatty acid (Iso-C14:0) <-> AMP + fa1coa,Iso-C14:0 CoA Isotetradecanoyl-CoA + Diphosphate in the cytosol. fatty-acid--CoA ligase (ISO14) (EC 6.2.1.3), encoded by SAYG_RS07125 or SAYG_RS06895 or SAYG_RS06890. MetaNetX MNXR27601.
- ATP + CoA + Fatty acid (Iso-C15:0) <-> AMP + fa3coa,Iso-C15:0 CoA Isopentadecanoyl-CoA + Diphosphate in the cytosol. fatty-acid--CoA ligase (ISO15) (EC 6.2.1.3), encoded by SAYG_RS07125 or SAYG_RS06890 or SAYG_RS06895. MetaNetX MNXR27603.
- ATP + CoA + Fatty acid (iso-C16:0) <-> AMP + fa6coa,Iso-C16:0 CoA Isohexadecanoyl-CoA + Diphosphate in the cytosol. fatty-acid--CoA ligase (ISO16) (EC 6.2.1.3), encoded by SAYG_RS07125 or SAYG_RS06890 or SAYG_RS06895. MetaNetX MNXR27604.
- ATP + CoA + Fatty acid (Iso-C17:0) <-> AMP + fa11coa, Iso-C17:0 CoA Isoheptadecanoyl-CoA + Diphosphate in the cytosol. fatty-acid--CoA ligase (ISO17) (EC 6.2.1.3), encoded by SAYG_RS06895 or SAYG_RS06890 or SAYG_RS07125. MetaNetX MNXR27606.
- Acetoacetyl-CoA + H+ + NADH <-> (S)-3-hydroxybutanoyl-CoA(4-) + NAD+ in the cytosol. 3-hydroxyacyl-CoA dehydrogenase (acetoacetyl-CoA) (EC 1.1.1.35), encoded by (SAYG_RS17280 or SAYG_RS07115) and SAYG_RS07115. MetaNetX MNXR2899.
- 3-Oxohexanoyl-CoA + H+ + NADH <-> (S)-3-Hydroxyhexanoyl-CoA + NAD+ in the cytosol. 3-hydroxyacyl-CoA dehydrogenase (3-oxohexanoyl-CoA) (EC 1.1.1.35), encoded by SAYG_RS07115 and (SAYG_RS07115 or SAYG_RS17280). MetaNetX MNXR2901.
- 3-Oxooctanoyl-CoA + H+ + NADH <-> (S)-3-Hydroxyoctanoyl-CoA + NAD+ in the cytosol. 3-hydroxyacyl-CoA dehydrogenase (3-oxooctanoyl-CoA) (EC 1.1.1.35), encoded by SAYG_RS07115 and (SAYG_RS17280 or SAYG_RS07115). MetaNetX MNXR2902.
- 3-Oxodecanoyl-CoA + H+ + NADH <-> (S)-3-Hydroxydecanoyl-CoA + NAD+ in the cytosol. 3-hydroxyacyl-CoA dehydrogenase (3-oxodecanoyl-CoA) (EC 1.1.1.35), encoded by (SAYG_RS07115 or SAYG_RS17280) and SAYG_RS07115. MetaNetX MNXR2903.
- 3-Oxododecanoyl-CoA + H+ + NADH <-> (S)-3-Hydroxydodecanoyl-CoA + NAD+ in the cytosol. 3-hydroxyacyl-CoA dehydrogenase (3-oxododecanoyl-CoA) (EC 1.1.1.35), encoded by SAYG_RS07115 and (SAYG_RS07115 or SAYG_RS17280). MetaNetX MNXR2904.
- 3-Oxotetradecanoyl-CoA + H+ + NADH <-> (S)-3-Hydroxytetradecanoyl-CoA + NAD+ in the cytosol. 3-hydroxyacyl-CoA dehydrogenase (3-oxotetradecanoyl-CoA) (EC 1.1.1.35), encoded by SAYG_RS07115 and (SAYG_RS07115 or SAYG_RS17280). MetaNetX MNXR2905.
- 3-oxopalmitoyl-CoA(4-) + H+ + NADH <-> (S)-3-Hydroxyhexadecanoyl-CoA + NAD+ in the cytosol. 3-hydroxyacyl-CoA dehydrogenase (3-oxohexadecanoyl-CoA) (EC 1.1.1.35), encoded by SAYG_RS07115 and (SAYG_RS17280 or SAYG_RS07115). MetaNetX MNXR2906.
- (3S)-3-Hydroxyadipyl-CoA + NAD+ -> H+ + NADH + 3-Oxoadipyl-CoA in the cytosol. 3-hydroxyadipyl-CoA dehydrogenase (NADH) (EC 1.1.1.35), encoded by (SAYG_RS17280 or SAYG_RS07115) and SAYG_RS07115. MetaNetX MNXR60328.
- Acetyl-ACP + H+ + Malonyl-[acyl-carrier protein] -> acyl carrier protein + Acetoacetyl-ACP + CO2 in the cytosol. beta-ketoacyl-ACP synthase (EC 2.3.1.41), encoded by SAYG_RS10525 and SAYG_RS10520. MetaNetX MNXR83172.
- Acetoacetyl-ACP + H+ + NADPH <-> (3R)-3-Hydroxyacyl-[acyl-carrier protein] + NADP+ in the cytosol. 3-oxoacyl-[acyl-carrier-protein] reductase (n-C4:0) (EC 1.1.1.100), encoded by SAYG_RS11715. MetaNetX MNXR74285.
- (3R)-3-Hydroxyacyl-[acyl-carrier protein] -> But-2-enoyl-[acyl-carrier protein] + H2O in the cytosol. 3-hydroxyacyl-[acyl-carrier-protein] dehydratase (n-C4:0) (EC 4.2.1.59), no gene assigned. MetaNetX MNXR71008.
- But-2-enoyl-[acyl-carrier protein] + H+ + NADH -> Butyryl-ACP (n-C4:0ACP) + NAD+ in the cytosol. enoyl-[acyl-carrier-protein] reductase (NADH) (n-C4:0) (EC 1.3.1.9), encoded by SAYG_RS10655.
- Butyryl-ACP (n-C4:0ACP) + H+ + Malonyl-[acyl-carrier protein] -> 3-Oxohexanoyl-[acyl-carrier protein] + acyl carrier protein + CO2 in the cytosol. 3-oxoacyl-[acyl-carrier-protein] synthase (n-C6:0) (EC 2.3.1.41), encoded by SAYG_RS10525 and SAYG_RS10520. MetaNetX MNXR81385.
- 3-Oxohexanoyl-[acyl-carrier protein] + H+ + NADPH <-> (R)-3-Hydroxyhexanoyl-[acyl-carrier protein] + NADP+ in the cytosol. 3-oxoacyl-[acyl-carrier-protein] reductase (n-C6:0) (EC 1.1.1.100), encoded by SAYG_RS11715. MetaNetX MNXR68190.
- (R)-3-Hydroxyhexanoyl-[acyl-carrier protein] -> H2O + trans-Hex-2-enoyl-[acyl-carrier protein] in the cytosol. 3-hydroxyacyl-[acyl-carrier-protein] dehydratase (n-C6:0) (EC 4.2.1.59), no gene assigned. MetaNetX MNXR68177.
- H+ + NADH + trans-Hex-2-enoyl-[acyl-carrier protein] -> Hexanoyl-ACP (n-C6:0ACP) + NAD+ in the cytosol. enoyl-[acyl-carrier-protein] reductase (NADH) (n-C6:0) (EC 1.3.1.9), encoded by SAYG_RS10655. MetaNetX MNXR68780.
- H+ + Hexanoyl-ACP (n-C6:0ACP) + Malonyl-[acyl-carrier protein] -> 3-Oxooctanoyl-[acyl-carrier protein] + acyl carrier protein + CO2 in the cytosol. 3-oxoacyl-[acyl-carrier-protein] synthase (n-C8:0) (EC 2.3.1.41), encoded by SAYG_RS10520 and SAYG_RS10525. MetaNetX MNXR81386.
- 3-Oxooctanoyl-[acyl-carrier protein] + H+ + NADPH <-> (R)-3-Hydroxyoctanoyl-[acyl-carrier protein] + NADP+ in the cytosol. 3-oxoacyl-[acyl-carrier-protein] reductase (n-C8:0) (EC 1.1.1.100), encoded by SAYG_RS11715. MetaNetX MNXR68191.
- (R)-3-Hydroxyoctanoyl-[acyl-carrier protein] -> H2O + trans-Oct-2-enoyl-[acyl-carrier protein] in the cytosol. 3-hydroxyacyl-[acyl-carrier-protein] dehydratase (n-C8:0) (EC 4.2.1.59), no gene assigned. MetaNetX MNXR68178.
- H+ + NADH + trans-Oct-2-enoyl-[acyl-carrier protein] -> NAD+ + Octanoyl-ACP (n-C8:0ACP) in the cytosol. enoyl-[acyl-carrier-protein] reductase (NADH) (n-C8:0) (EC 1.3.1.9), encoded by SAYG_RS10655. MetaNetX MNXR68782.
- H+ + Malonyl-[acyl-carrier protein] + Octanoyl-ACP (n-C8:0ACP) -> 3-Oxodecanoyl-[acyl-carrier protein] + acyl carrier protein + CO2 in the cytosol. 3-oxoacyl-[acyl-carrier-protein] synthase (n-C10:0) (EC 2.3.1.41), encoded by SAYG_RS10520 and SAYG_RS10525. MetaNetX MNXR81380.
- 3-Oxodecanoyl-[acyl-carrier protein] + H+ + NADPH <-> (R)-3-Hydroxydecanoyl-[acyl-carrier protein] + NADP+ in the cytosol. 3-oxoacyl-[acyl-carrier-protein] reductase (n-C10:0) (EC 1.1.1.100), encoded by SAYG_RS11715. MetaNetX MNXR68183.
- (R)-3-Hydroxydecanoyl-[acyl-carrier protein] -> H2O + trans-Dec-2-enoyl-[acyl-carrier protein] in the cytosol. 3-hydroxyacyl-[acyl-carrier-protein] dehydratase (n-C10:0) (EC 4.2.1.59), no gene assigned. MetaNetX MNXR68167.
- H+ + NADH + trans-Dec-2-enoyl-[acyl-carrier protein] -> Decanoyl-ACP (n-C10:0ACP) + NAD+ in the cytosol. enoyl-[acyl-carrier-protein] reductase (NADH) (n-C10:0) (EC 1.3.1.9), encoded by SAYG_RS10655. MetaNetX MNXR68768.
- Decanoyl-ACP (n-C10:0ACP) + H+ + Malonyl-[acyl-carrier protein] -> 3-Oxododecanoyl-[acyl-carrier protein] + acyl carrier protein + CO2 in the cytosol. 3-oxoacyl-[acyl-carrier-protein] synthase (n-C12:0) (EC 2.3.1.41), encoded by SAYG_RS10520 and SAYG_RS10525. MetaNetX MNXR81381.
- 3-Oxododecanoyl-[acyl-carrier protein] + H+ + NADPH <-> (R)-3-Hydroxydodecanoyl-[acyl-carrier protein] + NADP+ in the cytosol. 3-oxoacyl-[acyl-carrier-protein] reductase (n-C12:0) (EC 1.1.1.100), encoded by SAYG_RS11715. MetaNetX MNXR68184.
- (R)-3-Hydroxydodecanoyl-[acyl-carrier protein] -> H2O + trans-Dodec-2-enoyl-[acyl-carrier protein] in the cytosol. 3-hydroxyacyl-[acyl-carrier-protein] dehydratase (n-C12:0) (EC 4.2.1.59), no gene assigned. MetaNetX MNXR68168.
- H+ + NADH + trans-Dodec-2-enoyl-[acyl-carrier protein] -> Dodecanoyl-ACP (n-C12:0ACP) + NAD+ in the cytosol. enoyl-[acyl-carrier-protein] reductase (NADH) (n-C12:0) (EC 1.3.1.9), encoded by SAYG_RS10655. MetaNetX MNXR68770.
- Dodecanoyl-ACP (n-C12:0ACP) + H+ + Malonyl-[acyl-carrier protein] -> 3-Oxotetradecanoyl-[acyl-carrier protein] + acyl carrier protein + CO2 in the cytosol. 3-oxoacyl-[acyl-carrier-protein] synthase (n-C14:0) (EC 2.3.1.41), encoded by SAYG_RS10520 and SAYG_RS10525. MetaNetX MNXR81382.
- 3-Oxotetradecanoyl-[acyl-carrier protein] + H+ + NADPH <-> (R)-3-Hydroxytetradecanoyl-[acyl-carrier protein] + NADP+ in the cytosol. 3-oxoacyl-[acyl-carrier-protein] reductase (n-C14:0) (EC 1.1.1.100), encoded by SAYG_RS11715. MetaNetX MNXR68185.
- (R)-3-Hydroxytetradecanoyl-[acyl-carrier protein] -> H2O + trans-Tetradec-2-enoyl-[acyl-carrier protein] in the cytosol. 3-hydroxyacyl-[acyl-carrier-protein] dehydratase (n-C14:0) (EC 4.2.1.59), no gene assigned. MetaNetX MNXR68170.
- H+ + NADH + trans-Tetradec-2-enoyl-[acyl-carrier protein] -> Myristoyl-ACP (n-C14:0ACP) + NAD+ in the cytosol. enoyl-[acyl-carrier-protein] reductase (NADH) (n-C14:0) (EC 1.3.1.9), encoded by SAYG_RS10655. MetaNetX MNXR68773.
- H+ + Malonyl-[acyl-carrier protein] + Myristoyl-ACP (n-C14:0ACP) -> 3-Oxohexadecanoyl-[acyl-carrier protein] + acyl carrier protein + CO2 in the cytosol. 3-oxoacyl-[acyl-carrier-protein] synthase (n-C16:0) (EC 2.3.1.41), encoded by SAYG_RS10525 and SAYG_RS10520. MetaNetX MNXR81383.
- 3-Oxohexadecanoyl-[acyl-carrier protein] + H+ + NADPH <-> R-3-hydroxypalmitoyl-[acyl-carrier protein] + NADP+ in the cytosol. 3-oxoacyl-[acyl-carrier-protein] reductase (n-C16:0) (EC 1.1.1.100), encoded by SAYG_RS11715. MetaNetX MNXR68186.
- R-3-hydroxypalmitoyl-[acyl-carrier protein] -> H2O + trans-Hexadec-2-enoyl-[acyl-carrier protein] in the cytosol. 3-hydroxyacyl-[acyl-carrier-protein] dehydratase (n-C16:0) (EC 4.2.1.59), no gene assigned. MetaNetX MNXR68172.
- H+ + NADH + trans-Hexadec-2-enoyl-[acyl-carrier protein] -> NAD+ + Palmitoyl-ACP (n-C16:0ACP) in the cytosol. enoyl-[acyl-carrier-protein] reductase (NADH) (n-C16:0) (EC 1.3.1.9), encoded by SAYG_RS10655. MetaNetX MNXR74372.
- H+ + Malonyl-[acyl-carrier protein] + Palmitoyl-ACP (n-C16:0ACP) -> 3-Oxooctadecanoyl-[acyl-carrier protein] + acyl carrier protein + CO2 in the cytosol. 3-oxoacyl-[acyl-carrier-protein] synthase (n-C18:0) (EC 2.3.1.41), encoded by SAYG_RS10525 and SAYG_RS10520. MetaNetX MNXR79893.
- 3-Oxooctadecanoyl-[acyl-carrier protein] + H+ + NADPH <-> (R)-3-Hydroxyoctadecanoyl-[acyl-carrier protein] + NADP+ in the cytosol. 3-oxoacyl-[acyl-carrier-protein] reductase (n-C18:0) (EC 1.1.1.100), encoded by SAYG_RS11715. MetaNetX MNXR27735.
- (R)-3-Hydroxyoctadecanoyl-[acyl-carrier protein] -> H2O + trans-octadec-2-enoyl-[acyl-carrier protein] in the cytosol. 3-hydroxyacyl-[acyl-carrier-protein] dehydratase (n-C18:0) (EC 4.2.1.59), no gene assigned. MetaNetX MNXR27736.
- H+ + NADH + trans-octadec-2-enoyl-[acyl-carrier protein] -> NAD+ + Octadecanoyl-ACP (n-C18:0ACP) in the cytosol. enoyl-[acyl-carrier-protein] reductase (NADH) (n-C18:0) (EC 1.3.1.9), encoded by SAYG_RS10655. MetaNetX MNXR27738.